Glycolysis/gluconeogenesis in Escherichia coli PA45
Subsystem of AGORA2 Escherichia coli PA45, a genome-scale metabolic model of Escherichia coli PA45, version 2.01. It holds 33 reactions and 42 genes.

reaction | equation | compartment | EC | gene rule | PMID
6PHBG: 6-phospho-beta-glucosidase | H2O + Salicin 6-phosphate => 2-(Hydroxymethyl)phenol + D-Glucose 6-phosphate | cytosol | 3.2.1.86 | BD57_RS07305 | -
G6PI: alpha-D-Glucose 6-phosphate ketol-isomerase | D-Glucose 6-phosphate <=> beta-D-glucose 6-phosphate | cytosol | 5.3.1.9 | BD57_RS01570 | -
G6PI3: beta-D-Glucose 6-phosphate ketol-isomerase | beta-D-glucose 6-phosphate <=> D-Fructose 6-phosphate | cytosol | 5.3.1.9 | BD57_RS01570 | -
PFK: Phosphofructokinase | ATP + D-Fructose 6-phosphate => ADP + D-Fructose 1,6-bisphosphate + H+ | cytosol | 2.7.1.11 | 1005511.3.2428_23.peg or 1005511.3.5020_22.peg | -
FBA: Fructose-Bisphosphate Aldolase | D-Fructose 1,6-bisphosphate <=> Dihydroxyacetone phosphate + Glyceraldehyde 3-phosphate | cytosol | 4.1.2.13 | 1005511.3.2969_4.peg or 1005511.3.3919_5.peg or 1005511.3.4499_5.peg | -
TPI: Triose-Phosphate Isomerase | Dihydroxyacetone phosphate <=> Glyceraldehyde 3-phosphate | cytosol | 5.3.1.1 | 1005511.3.5024_45.peg | -
GAPD: Glyceraldehyde-3-Phosphate Dehydrogenase | Glyceraldehyde 3-phosphate + NAD+ + phosphate <=> 3-Phospho-D-glyceroyl phosphate + H+ + NADH | cytosol | 1.2.1.12, 1.2.1.59 | BD57_RS13660 or BD57_RS15715 | -
ACYP: Acylphosphatase | 3-Phospho-D-glyceroyl phosphate + H2O => 3-Phospho-D-glycerate + H+ + phosphate | cytosol | 3.6.1.7 | BD57_RS19730 | -
PGK: Phosphoglycerate Kinase | 3-Phospho-D-glycerate + ATP <=> 3-Phospho-D-glyceroyl phosphate + ADP | cytosol | 2.7.2.3 | 1005511.3.3920_30.peg | -
PGM: Phosphoglycerate Mutase | D-Glycerate 2-phosphate <=> 3-Phospho-D-glycerate | cytosol | 5.4.2.1, 5.4.2.11, 5.4.2.12 | 1005511.3.133_33.peg or 1005511.3.4656_34.peg or 1005511.3.966_33.peg | -
FBP: Fructose-Bisphosphatase | D-Fructose 1,6-bisphosphate + H2O => D-Fructose 6-phosphate + phosphate | cytosol | 3.1.3.11 | 1005511.3.3929_10.peg or 1005511.3.5030_10.peg or 1005511.3.5354_8.peg | -
PGI: Glucose-6-Phosphate Isomerase | D-Glucose 6-phosphate <=> D-Fructose 6-phosphate | cytosol | 5.3.1.9 | 1005511.3.5135_27.peg | -
PGMT2: phosphoglucomutase | beta D-Glucose 1-phosphate <=> beta-D-glucose 6-phosphate | cytosol | 5.4.2.2 | BD57_RS16085 | -
PGMT: Phosphoglucomutase | D-Glucose 1-phosphate <=> D-Glucose 6-phosphate | cytosol | 5.4.2.2, 5.4.2.5, 5.4.2.8 | BD57_RS21345 | -
6PHBG2: Salicin 6 phosphate glucohydrolase | H2O + Salicin 6-phosphate => 2-(Hydroxymethyl)phenol + beta-D-glucose 6-phosphate | cytosol | 3.2.1.86 | BD57_RS08295 or BD57_RS07305 | -
AB6PGH: Arbutin 6-phosphate glucohydrolase | Arbutin 6-phosphate + H2O => D-Glucose 6-phosphate + Hydroquinone | cytosol | 3.2.1.86 | BD57_RS07305 | -
AB6PGH2: Arbutin 6-phosphate glucohydrolase | Arbutin 6-phosphate + H2O => beta-D-glucose 6-phosphate + Hydroquinone | cytosol | 3.2.1.86 | BD57_RS08295 or BD57_RS07305 | -
ACS: Acetyl Coenzyme A Synthetase | Acetate + ATP + CoA => Acetyl-CoA + AMP + Diphosphate | cytosol | 6.2.1.1 | BD57_RS01345 | -
PDHbr: pyruvate dehydrogenase (dihydrolipoamide) reversible | S-Acetyldihydrolipoamide + CoA <=> Acetyl-CoA + dihydrolipoamide | cytosol | 2.3.1.12 | BD57_RS24265 | -
PDHc: pyruvate dehydrogenase (dihydrolipoamide dehydrogenase) | dihydrolipoamide + NAD+ => H+ + lipoamide + NADH | cytosol | 1.8.1.4 | BD57_RS24260 or BD57_RS24260 or BD57_RS23205 | -
ALCD2x: alcohol dehydrogenase (ethanol) | Ethanol + NAD+ <=> Acetaldehyde + H+ + NADH | cytosol | 1.1.1.1, 1.1.1.71 | BD57_RS23055 or BD57_RS15430 or BD57_RS03910 or BD57_RS00375 or BD57_RS16945 | -
BGLA1: 6-phospho-beta-glucosidase | 6-Phospho-beta-D-glucosyl-(1,4)-D-glucose + H2O => D-Glucose 6-phosphate + D-glucose | cytosol | 3.2.1.86 | BD57_RS07305 | -
GALM1r: aldose 1-epimerase (glucose), reversible | beta D-glucose <=> D-glucose | cytosol | 5.1.3.3 | BD57_RS21015 | -
HEX1: Hexokinase (D-Glucose:ATP) | ATP + D-glucose => ADP + D-Glucose 6-phosphate + H+ | cytosol | 2.7.1.1, 2.7.1.2 | BD57_RS09740 | -
ENO: Enolase | D-Glycerate 2-phosphate <=> H2O + Phosphoenolpyruvate | cytosol | 4.2.1.11 | 1005511.3.3744_3.peg | -
PYK: Pyruvate Kinase | ADP + H+ + Phosphoenolpyruvate => ATP + Pyruvate | cytosol | 2.7.1.40 | 1005511.3.2378_36.peg or 1005511.3.2573_36.peg | -
LDH_L: L-Lactate Dehydrogenase | L-lactate + NAD+ <=> H+ + NADH + Pyruvate | cytosol | 1.1.1.27 | BD57_RS03835 | -
PPS: phosphoenolpyruvate synthase | ATP + H2O + Pyruvate => AMP + 2 H+ + Phosphoenolpyruvate + phosphate | cytosol | 2.7.9.2 | BD57_RS14045 | -
FRUK: fructose-1-phosphate kinase | ATP + D-Fructose 1-phosphate => ADP + D-Fructose 1,6-bisphosphate + H+ | cytosol | 2.7.1.56 | BD57_RS10755 and unknown gene | -
G1PPi: Glucose-1-phosphatase, irreversible | D-Glucose 1-phosphate + H2O => D-glucose + phosphate | cytosol | - | BD57_RS19200 | -
GLGC: glucose-1-phosphate adenylyltransferase | ATP + D-Glucose 1-phosphate + H+ => ADP alpha-D-glucoside(2-) + Diphosphate | cytosol | 2.7.7.27 | unknown gene and BD57_RS04870 | -
HEXb: ATPD-glucose 6-phosphotransferase | ATP + beta D-glucose => ADP + beta-D-glucose 6-phosphate + H+ | cytosol | 2.7.1.1 | BD57_RS09740 | -
PFK_2: Phosphofructokinase | ATP + D-Tagatose 6-phosphate => ADP + H+ + D-Tagatose 1,6-biphosphate | cytosol | 2.7.1.11 | (unknown gene and BD57_RS10755) or BD57_RS02135 | -

Genes: BD57_RS07305, BD57_RS08295, BD57_RS01345, BD57_RS19730, BD57_RS23055, BD57_RS15430, BD57_RS03910, BD57_RS00375, BD57_RS16945, 1005511.3.3744_3.peg, 1005511.3.2969_4.peg, 1005511.3.3919_5.peg, 1005511.3.4499_5.peg, 1005511.3.3929_10.peg, 1005511.3.5030_10.peg, 1005511.3.5354_8.peg, BD57_RS10755, BD57_RS19200, BD57_RS01570, BD57_RS21015, BD57_RS13660, BD57_RS15715, BD57_RS04870, BD57_RS09740, BD57_RS03835, BD57_RS24265, BD57_RS24260, BD57_RS23205, 1005511.3.2428_23.peg, 1005511.3.5020_22.peg, BD57_RS02135, 1005511.3.5135_27.peg, 1005511.3.3920_30.peg, 1005511.3.133_33.peg, 1005511.3.4656_34.peg, 1005511.3.966_33.peg, BD57_RS21345, BD57_RS16085, BD57_RS14045, 1005511.3.2378_36.peg, 1005511.3.2573_36.peg, 1005511.3.5024_45.peg